4_gapfilling_aucome (AuReMe/MeneVal): formaldehyde oxidation I
Organism: an organism or community that the file does not name
4 reactions and 6 genes.

reaction | equation | compartment | EC | gene rule | PMID
Glucose-6-phosphate 1-dehydrogenase | D-glucopyranose 6-phosphate + NADP+ -> 6-phospho D-glucono-1,5-lactone + NADPH + H+ | cytosol | - | c2265 | -
6-Phospho-D-glucono-1,5-lactone lactonohydrolase | 6-phospho D-glucono-1,5-lactone + H2O -> H+ + D-gluconate 6-phosphate | cytosol | - | (c4640) or (c0844) | -
Glucose-6-phosphate isomerase | D-glucopyranose 6-phosphate <-> β-D-fructofuranose 6-phosphate | cytosol | - | c4991 | -
Probable hexulose-6-phosphate synthase | hexulose 6-phosphate <-> D-ribulose 5-phosphate + formaldehyde | cytosol | - | (c4404) or (c5285) | -

Genes: c4640, c0844, c2265, c4991, c4404, c5285